One subsystem of AGORA2 Escherichia coli TW09109, a genome-scale metabolic model of Escherichia coli TW09109, version 2.01: 10 reactions and 10 genes.

- Acetyl-CoA + Butanoyl-CoA ⇌ 3-Oxohexanoyl-CoA + Coenzyme A in the cytosol. acetyl-CoA C-acyltransferase (butanoyl-CoA) (r) (EC 2.3.1.16), encoded by (ECTW09109_RS01775 or ECTW09109_RS09850) or (ECTW09109_RS09850 or ECTW09109_RS07155 or ECTW09109_RS01775).
- Acetyl-CoA + Hexanoyl-CoA (n-C6:0CoA) ⇌ 3-Oxooctanoyl-CoA + Coenzyme A in the cytosol. acetyl-CoA C-acyltransferase (hexanoyl-CoA) (r) (EC 2.3.1.16), encoded by ECTW09109_RS01775 or ECTW09109_RS09850.
- Acetyl-CoA + Octanoyl-CoA (n-C8:0CoA) ⇌ 3-Oxodecanoyl-CoA + Coenzyme A in the cytosol. acetyl-CoA C-acyltransferase (octanoyl-CoA) (r) (EC 2.3.1.16), encoded by ECTW09109_RS09850 or ECTW09109_RS01775.
- Acetyl-CoA + Decanoyl-CoA (n-C10:0CoA) ⇌ 3-Oxododecanoyl-CoA + Coenzyme A in the cytosol. acetyl-CoA C-acyltransferase (decanoyl-CoA) (r) (EC 2.3.1.16), encoded by ECTW09109_RS01775 or ECTW09109_RS09850.
- Acetyl-CoA + Dodecanoyl-CoA (n-C12:0CoA) ⇌ 3-Oxotetradecanoyl-CoA + Coenzyme A in the cytosol. acetyl-CoA C-acyltransferase (dodecanoyl-CoA) (r) (EC 2.3.1.16), encoded by ECTW09109_RS09850 or ECTW09109_RS01775.
- Acetyl-CoA + Tetradecanoyl-CoA (n-C14:0CoA) ⇌ 3-oxopalmitoyl-CoA(4-) + Coenzyme A in the cytosol. acetyl-CoA C-acyltransferase (tetradecanoyl-CoA) (r) (EC 2.3.1.16), encoded by ECTW09109_RS09850 or ECTW09109_RS01775.
- acyl carrier protein + Acetyl-CoA ⇌ Acetyl-ACP + Coenzyme A in the cytosol. Acetyl Coenzyme A Acp Transacylase (EC 2.3.1.38), encoded by ECTW09109_RS17875 and (ECTW09109_RS17855 or ECTW09109_RS18280).
- gamma-butyrobetainyl-CoA + Nicotinamide adenine dinucleotide ⇌ crotonobetainyl-CoA + proton + Nicotinamide adenine dinucleotide - reduced in the cytosol. Butyrobetainyl-CoA conversion to crotonobetainyl-CoA, no gene assigned.
- L-Carnitine + crotonobetainyl-CoA ⇌ L-Carnitinyl-CoA + crotonobetaine in the cytosol. crotonobetainyl-CoA: carnitine CoA transferase (EC 2.8.3.21), encoded by ECTW09109_RS24160.
- acyl carrier protein + Malonyl-CoA ⇌ Coenzyme A + Malonyl-[acyl-carrier protein] in the cytosol. Malonyl Coenzyme A-Acp Transacylase (EC 2.3.1.85), encoded by ECTW09109_RS17870 or ECTW09109_RS30080 or ECTW09109_RS18275.

Subsystem: Fatty acid oxidation